# Biosynthesis of amino acids - Geobacillus sp. GHH01
KEGG pathway ggh01230
Organism: Geobacillus sp. GHH01 (Prokaryotes > Bacteria > Bacilli > Geobacillus)
Projected from a reference pathway through KEGG orthologs, so not all of it need apply to this organism.
Class: Pathway map

This map presents a modular architecture of the biosynthesis pathways of twenty amino acids, which may be viewed as consisting of the core part and its extensions. The core part is the KEGG module for conversion of three-carbon compounds from glyceraldehyde-3P to pyruvate, together with the pathways around serine and glycine. This KEGG module is the most conserved one in the KEGG MODULE database and is found in almost all the completely sequenced genomes. The extensions are the pathways containing the reaction modules RM001, RM033, RM032, and RM002 for biosynthesis of branched-chain amino acids (left) and basic amino acids (bottom), and the pathways for biosynthesis of histidine and aromatic amino acids (top right). It is interesting to note that the so-called essential amino acids that cannot be synthesized in human and other organisms generally appear in these extensions. Furthermore, the bottom extension of basic amino acids appears to be most divergent containing multiple pathways for lysine biosynthesis and multiple gene sets for arginine biosynthesis.

Valine/isoleucine biosynthesis, pyruvate => valine / 2-oxobutanoate => isoleucine (module M00019, complete in this genome)
1) Pyruvate => (S)-2-Acetolactate. (S)-2-Acetolactate + CO2 <=> 2 Pyruvate (R00226, EC 2.2.1.6). Catalysed by acetolactate synthase I/II/III large subunit: GHH_c03940, ilvB1 (GHH_c21070), ilvB2 (GHH_c27390); acetolactate synthase I/III small subunit: ilvH (GHH_c27380).
2) (S)-2-Acetolactate <=> 3-Hydroxy-3-methyl-2-oxobutanoic acid (R05071, EC 1.1.1.86). Catalysed by ketol-acid reductoisomerase: ilvC (GHH_c27370).
3) 3-Hydroxy-3-methyl-2-oxobutanoic acid => (R)-2,3-Dihydroxy-3-methylbutanoate. (R)-2,3-Dihydroxy-3-methylbutanoate + NADP+ <=> 3-Hydroxy-3-methyl-2-oxobutanoic acid + NADPH + H+ (R04440, EC 1.1.1.86). Catalysed by ketol-acid reductoisomerase: ilvC.
Alternative to steps 2-3: (S)-2-Acetolactate => (R)-2,3-Dihydroxy-3-methylbutanoate. (R)-2,3-Dihydroxy-3-methylbutanoate + NADP+ <=> (S)-2-Acetolactate + NADPH + H+ (R04439, EC 1.1.1.86). Catalysed by ketol-acid reductoisomerase: ilvC.
4) (R)-2,3-Dihydroxy-3-methylbutanoate => 3-Methyl-2-oxobutanoic acid. (R)-2,3-Dihydroxy-3-methylbutanoate <=> 3-Methyl-2-oxobutanoic acid + H2O (R04441, EC 4.2.1.9). Catalysed by dihydroxy-acid dehydratase: ilvD (GHH_c20890).
5) 3-Methyl-2-oxobutanoic acid <=> L-Valine. L-Valine + 2-Oxoglutarate <=> 3-Methyl-2-oxobutanoic acid + L-Glutamate (R01214, EC 2.6.1.42). Catalysed by branched-chain amino acid aminotransferase: ilvE (GHH_c27400).
6) New starting compound: 2-Oxobutanoate => (S)-2-Aceto-2-hydroxybutanoate. Pyruvate + 2-Oxobutanoate <=> (S)-2-Aceto-2-hydroxybutanoate + CO2 (R08648, EC 2.2.1.6). Catalysed by acetolactate synthase I/II/III large subunit: GHH_c03940, ilvB1, ilvB2; acetolactate synthase I/III small subunit: ilvH.
7) (S)-2-Aceto-2-hydroxybutanoate <=> (R)-3-Hydroxy-3-methyl-2-oxopentanoate (R05069, EC 1.1.1.86). Catalysed by ketol-acid reductoisomerase: ilvC.
8) (R)-3-Hydroxy-3-methyl-2-oxopentanoate => (R)-2,3-Dihydroxy-3-methylpentanoate. (R)-2,3-Dihydroxy-3-methylpentanoate + NADP+ <=> (R)-3-Hydroxy-3-methyl-2-oxopentanoate + NADPH + H+ (R05068, EC 1.1.1.86). Catalysed by ketol-acid reductoisomerase: ilvC.
9) (R)-2,3-Dihydroxy-3-methylpentanoate => (S)-3-Methyl-2-oxopentanoic acid. (R)-2,3-Dihydroxy-3-methylpentanoate <=> (S)-3-Methyl-2-oxopentanoic acid + H2O (R05070, EC 4.2.1.9). Catalysed by dihydroxy-acid dehydratase: ilvD.
10) (S)-3-Methyl-2-oxopentanoic acid <=> L-Isoleucine. L-Isoleucine + 2-Oxoglutarate <=> (S)-3-Methyl-2-oxopentanoic acid + L-Glutamate (R02199, EC 2.6.1.42). Catalysed by branched-chain amino acid aminotransferase: ilvE.

Lysine biosynthesis, acetyl-DAP pathway, aspartate => lysine (module M00525, complete in this genome)
1) L-Aspartate => 4-Phospho-L-aspartate. ATP + L-Aspartate <=> ADP + 4-Phospho-L-aspartate (R00480, EC 2.7.2.4). Catalysed by aspartate kinase: dapG (GHH_c12010), yclM (GHH_c32750).
2) 4-Phospho-L-aspartate => L-Aspartate 4-semialdehyde. L-Aspartate 4-semialdehyde + Orthophosphate + NADP+ <=> 4-Phospho-L-aspartate + NADPH + H+ (R02291, EC 1.2.1.11). Catalysed by aspartate-semialdehyde dehydrogenase: asd (GHH_c12000).
3) L-Aspartate 4-semialdehyde => (2S,4S)-4-Hydroxy-2,3,4,5-tetrahydrodipicolinate. L-Aspartate 4-semialdehyde + Pyruvate <=> (2S,4S)-4-Hydroxy-2,3,4,5-tetrahydrodipicolinate + H2O (R10147, EC 4.3.3.7). Catalysed by 4-hydroxy-tetrahydrodipicolinate synthase: dapA (GHH_c12020), hpaI (GHH_c31060).
4) (2S,4S)-4-Hydroxy-2,3,4,5-tetrahydrodipicolinate => 2,3,4,5-Tetrahydrodipicolinate. 2,3,4,5-Tetrahydrodipicolinate + NAD+ + H2O <=> (2S,4S)-4-Hydroxy-2,3,4,5-tetrahydrodipicolinate + NADH + H+ (R04198, EC 1.17.1.8). Catalysed by 4-hydroxy-tetrahydrodipicolinate reductase: dapB (GHH_c22740). Alternatively: 2,3,4,5-Tetrahydrodipicolinate + NADP+ + H2O <=> (2S,4S)-4-Hydroxy-2,3,4,5-tetrahydrodipicolinate + NADPH + H+ (R04199, EC 1.17.1.8). Catalysed by 4-hydroxy-tetrahydrodipicolinate reductase: dapB.
5) 2,3,4,5-Tetrahydrodipicolinate => N-Acetyl-L-2-amino-6-oxopimelate. 2,3,4,5-Tetrahydrodipicolinate + Acetyl-CoA + H2O <=> N-Acetyl-L-2-amino-6-oxopimelate + CoA (R04364, EC 2.3.1.89). Catalysed by tetrahydrodipicolinate N-acetyltransferase: dapH (GHH_c09890).
6) N-Acetyl-L-2-amino-6-oxopimelate => N6-Acetyl-LL-2,6-diaminoheptanedioate. N6-Acetyl-LL-2,6-diaminoheptanedioate + 2-Oxoglutarate <=> N-Acetyl-L-2-amino-6-oxopimelate + L-Glutamate (R04467, EC 2.6.1.-). Catalysed by aminotransferase: patA (GHH_c09760).
7) N6-Acetyl-LL-2,6-diaminoheptanedioate => LL-2,6-Diaminoheptanedioate. N6-Acetyl-LL-2,6-diaminoheptanedioate + H2O <=> Acetate + LL-2,6-Diaminoheptanedioate (R02733, EC 3.5.1.47). Catalysed by N-acetyldiaminopimelate deacetylase: ykuR (GHH_c09900).
8) LL-2,6-Diaminoheptanedioate <=> meso-2,6-Diaminoheptanedioate (R02735, EC 5.1.1.7). Catalysed by diaminopimelate epimerase: dapF (GHH_c30350).
9) meso-2,6-Diaminoheptanedioate => L-Lysine. meso-2,6-Diaminoheptanedioate <=> L-Lysine + CO2 (R00451, EC 4.1.1.20). Catalysed by diaminopimelate decarboxylase: lysA (GHH_c23870).

Methionine biosynthesis, aspartate => homoserine => methionine (module M00017, complete in this genome)
1) L-Aspartate => 4-Phospho-L-aspartate. Reaction R00480 (dapG, yclM), as in step 1 of module M00525.
2) 4-Phospho-L-aspartate => L-Aspartate 4-semialdehyde. Reaction R02291 (asd), as in step 2 of module M00525.
3) L-Aspartate 4-semialdehyde => L-Homoserine. L-Homoserine + NAD+ <=> L-Aspartate 4-semialdehyde + NADH + H+ (R01773, EC 1.1.1.3). Catalysed by homoserine dehydrogenase: hom (GHH_c30420). Alternatively: L-Homoserine + NADP+ <=> L-Aspartate 4-semialdehyde + NADPH + H+ (R01775, EC 1.1.1.3). Catalysed by homoserine dehydrogenase: hom.
4) L-Homoserine => O-Succinyl-L-homoserine. Succinyl-CoA + L-Homoserine <=> CoA + O-Succinyl-L-homoserine (R01777, EC 2.3.1.46). Catalysed by homoserine O-succinyltransferase/O-acetyltransferase: metA (GHH_c18320).
5) O-Succinyl-L-homoserine => L-Cystathionine. O-Succinyl-L-homoserine + L-Cysteine <=> L-Cystathionine + Succinate (R03260, EC 2.5.1.48). Catalysed by cystathionine gamma-synthase: metI (GHH_c08090).
6) From the product of step 3: L-Homoserine => O-Phospho-L-homoserine. ATP + L-Homoserine <=> ADP + O-Phospho-L-homoserine (R01771, EC 2.7.1.39). Catalysed by homoserine kinase: thrB (GHH_c30400).
7) O-Phospho-L-homoserine => L-Cystathionine. Reaction R13363. No gene is listed for this step.
8) L-Cystathionine => L-Homocysteine. L-Cystathionine + H2O <=> L-Homocysteine + Ammonia + Pyruvate (R01286, EC 4.4.1.13). Catalysed by cysteine-S-conjugate beta-lyase: metC (GHH_c08100); cysteine-S-conjugate beta-lyase: patB (GHH_c30130).
9) L-Homocysteine => L-Methionine. 5-Methyltetrahydrofolate + L-Homocysteine <=> Tetrahydrofolate + L-Methionine (R00946, EC 2.1.1.13). Catalysed by 5-methyltetrahydrofolate--homocysteine methyltransferase: metH (GHH_c06650); methionine synthase / methylenetetrahydrofolate reductase (NADH): yitJ (GHH_c06660).

Histidine biosynthesis, PRPP => histidine (module M00026, complete in this genome)
1) 5-Phospho-alpha-D-ribose 1-diphosphate => 1-(5-Phospho-D-ribosyl)-ATP. 1-(5-Phospho-D-ribosyl)-ATP + Diphosphate <=> ATP + 5-Phospho-alpha-D-ribose 1-diphosphate (R01071, EC 2.4.2.17). Catalysed by ATP phosphoribosyltransferase: hisG (GHH_c31500); ATP phosphoribosyltransferase regulatory subunit: hisZ (GHH_c31510).
2) 1-(5-Phospho-D-ribosyl)-ATP => Phosphoribosyl-AMP. 1-(5-Phospho-D-ribosyl)-ATP + H2O <=> Phosphoribosyl-AMP + Diphosphate (R04035, EC 3.6.1.31). Catalysed by phosphoribosyl-AMP cyclohydrolase / phosphoribosyl-ATP pyrophosphohydrolase: hisI (GHH_c31440).
3) Phosphoribosyl-AMP => 5-(5-Phospho-D-ribosylaminoformimino)-1-(5-phosphoribosyl)-imidazole-4-carboxamide. Phosphoribosyl-AMP + H2O <=> 5-(5-Phospho-D-ribosylaminoformimino)-1-(5-phosphoribosyl)-imidazole-4-carboxamide (R04037, EC 3.5.4.19). Catalysed by phosphoribosyl-AMP cyclohydrolase / phosphoribosyl-ATP pyrophosphohydrolase: hisI.
4) 5-(5-Phospho-D-ribosylaminoformimino)-1-(5-phosphoribosyl)-imidazole-4-carboxamide <=> N-(5'-Phospho-D-1'-ribulosylformimino)-5-amino-1-(5''-phospho-D-ribosyl)-4-imidazolecarboxamide (R04640, EC 5.3.1.16). Catalysed by phosphoribosylformimino-5-aminoimidazole carboxamide ribotide isomerase: hisA (GHH_c31460).
5) N-(5'-Phospho-D-1'-ribulosylformimino)-5-amino-1-(5''-phospho-D-ribosyl)-4-imidazolecarboxamide => D-erythro-1-(Imidazol-4-yl)glycerol 3-phosphate. N-(5'-Phospho-D-1'-ribulosylformimino)-5-amino-1-(5''-phospho-D-ribosyl)-4-imidazolecarboxamide + L-Glutamine <=> D-erythro-1-(Imidazol-4-yl)glycerol 3-phosphate + 1-(5'-Phosphoribosyl)-5-amino-4-imidazolecarboxamide + L-Glutamate (R04558, EC 4.3.2.10). Catalysed by imidazole glycerol-phosphate synthase subunit HisF: hisF (GHH_c31450); imidazole glycerol-phosphate synthase subunit HisH: hisH (GHH_c31470).
6) D-erythro-1-(Imidazol-4-yl)glycerol 3-phosphate => 3-(Imidazol-4-yl)-2-oxopropyl phosphate. D-erythro-1-(Imidazol-4-yl)glycerol 3-phosphate <=> 3-(Imidazol-4-yl)-2-oxopropyl phosphate + H2O (R03457, EC 4.2.1.19). Catalysed by imidazoleglycerol-phosphate dehydratase: hisB (GHH_c31480).
7) 3-(Imidazol-4-yl)-2-oxopropyl phosphate => L-Histidinol phosphate. L-Histidinol phosphate + 2-Oxoglutarate <=> 3-(Imidazol-4-yl)-2-oxopropyl phosphate + L-Glutamate (R03243, EC 2.6.1.9). Catalysed by histidinol-phosphate aminotransferase: hisC (GHH_c22870).
8) L-Histidinol phosphate => L-Histidinol. L-Histidinol phosphate + H2O <=> L-Histidinol + Orthophosphate (R03013, EC 3.1.3.15). Catalysed by histidinol-phosphatase (PHP family): hisJ1 (GHH_c23390), hisJ2 (GHH_c28750).
9) L-Histidinol => L-Histidinal. L-Histidinol + NAD+ <=> L-Histidinal + NADH + H+ (R03012, EC 1.1.1.23). Catalysed by histidinol dehydrogenase: hisD (GHH_c31490).
10) L-Histidinal => L-Histidine. L-Histidinal + H2O + NAD+ <=> L-Histidine + NADH + H+ (R01163, EC 1.1.1.23). Catalysed by histidinol dehydrogenase: hisD.

Shikimate pathway, phosphoenolpyruvate + erythrose-4P => chorismate (module M00022, complete in this genome)
1) Phosphoenolpyruvate + D-Erythrose 4-phosphate => 2-Dehydro-3-deoxy-D-arabino-heptonate 7-phosphate. Phosphoenolpyruvate + D-Erythrose 4-phosphate + H2O <=> 2-Dehydro-3-deoxy-D-arabino-heptonate 7-phosphate + Orthophosphate (R01826, EC 2.5.1.54). Catalysed by 3-deoxy-7-phosphoheptulonate synthase / chorismate mutase: aroA (GHH_c28860).
2) 2-Dehydro-3-deoxy-D-arabino-heptonate 7-phosphate => 3-Dehydroquinate. 2-Dehydro-3-deoxy-D-arabino-heptonate 7-phosphate <=> 3-Dehydroquinate + Orthophosphate (R03083, EC 4.2.3.4). Catalysed by 3-dehydroquinate synthase: aroB (GHH_c22950).
3) 3-Dehydroquinate => 3-Dehydroshikimate. 3-Dehydroquinate <=> 3-Dehydroshikimate + H2O (R03084, EC 4.2.1.10). Catalysed by 3-dehydroquinate dehydratase I: aroC (GHH_c21000).
4) 3-Dehydroshikimate => Shikimate. Shikimate + NADP+ <=> 3-Dehydroshikimate + NADPH + H+ (R02413, EC 1.1.1.25). Catalysed by shikimate dehydrogenase: GHH_c25980.
5) Shikimate => Shikimate 3-phosphate. ATP + Shikimate <=> ADP + Shikimate 3-phosphate (R02412, EC 2.7.1.71). Catalysed by shikimate kinase: aroK (GHH_c20970).
6) Shikimate 3-phosphate => 5-O-(1-Carboxyvinyl)-3-phosphoshikimate. Phosphoenolpyruvate + Shikimate 3-phosphate <=> Orthophosphate + 5-O-(1-Carboxyvinyl)-3-phosphoshikimate (R03460, EC 2.5.1.19). Catalysed by 3-phosphoshikimate 1-carboxyvinyltransferase: aroE (GHH_c22850).
7) 5-O-(1-Carboxyvinyl)-3-phosphoshikimate => Chorismate. 5-O-(1-Carboxyvinyl)-3-phosphoshikimate <=> Chorismate + Orthophosphate (R01714, EC 4.2.3.5). Catalysed by chorismate synthase: aroF (GHH_c22960).

Glycolysis, core module involving three-carbon compounds (module M00002, complete in this genome)
1) Glycerone phosphate <=> D-Glyceraldehyde 3-phosphate. D-Glyceraldehyde 3-phosphate <=> Glycerone phosphate (R01015, EC 5.3.1.1). Catalysed by triosephosphate isomerase (TIM): tpiA (GHH_c31270).
2) D-Glyceraldehyde 3-phosphate <=> 3-Phospho-D-glyceroyl phosphate. D-Glyceraldehyde 3-phosphate + Orthophosphate + NAD+ <=> 3-Phospho-D-glyceroyl phosphate + NADH + H+ (R01061, EC 1.2.1.12, 1.2.1.59). Catalysed by glyceraldehyde 3-phosphate dehydrogenase (phosphorylating): gap (GHH_c31290); glyceraldehyde-3-phosphate dehydrogenase (NAD(P)+) (phosphorylating): gapB (GHH_c28080). Alternatively: D-Glyceraldehyde 3-phosphate + Orthophosphate + NADP+ <=> 3-Phospho-D-glyceroyl phosphate + NADPH + H+ (R01063, EC 1.2.1.59). Catalysed by glyceraldehyde-3-phosphate dehydrogenase (NAD(P)+) (phosphorylating): gapB.
3) 3-Phospho-D-glyceroyl phosphate <=> 3-Phospho-D-glycerate. ATP + 3-Phospho-D-glycerate <=> ADP + 3-Phospho-D-glyceroyl phosphate (R01512, EC 2.7.2.3). Catalysed by phosphoglycerate kinase: pgk (GHH_c31280).
4) 3-Phospho-D-glycerate <=> 2-Phospho-D-glycerate. 2-Phospho-D-glycerate <=> 3-Phospho-D-glycerate (R01518, EC 5.4.2.12). Catalysed by 2,3-bisphosphoglycerate-independent phosphoglycerate mutase: pgm (GHH_c31260).
5) 2-Phospho-D-glycerate <=> Phosphoenolpyruvate. 2-Phospho-D-glycerate <=> Phosphoenolpyruvate + H2O (R00658, EC 4.2.1.11). Catalysed by enolase 1/2/3: eno (GHH_c31250).
6) Phosphoenolpyruvate => Pyruvate. ATP + Pyruvate <=> ADP + Phosphoenolpyruvate (R00200, EC 2.7.1.40). Catalysed by pyruvate kinase: pyk (GHH_c28200), GHH_c30930.

Cysteine biosynthesis, methionine => cysteine (module M00609, complete in this genome)
1) L-Methionine => S-Adenosyl-L-methionine. Orthophosphate + Diphosphate + S-Adenosyl-L-methionine <=> ATP + L-Methionine + H2O (R00177, EC 2.5.1.6). Catalysed by S-adenosylmethionine synthetase: metK (GHH_c29250).
2) S-Adenosyl-L-methionine <=> S-Adenosyl-L-homocysteine (R10404, EC 2.1.1.-). Catalysed by putative AdoMet-dependent methyltransferase: yrrT (GHH_c26170).
3) S-Adenosyl-L-homocysteine => S-Ribosyl-L-homocysteine. S-Adenosyl-L-homocysteine + H2O <=> S-Ribosyl-L-homocysteine + Adenine (R00194, EC 3.2.2.9). Catalysed by adenosylhomocysteine nucleosidase: mtnN (GHH_c26160).
4) S-Ribosyl-L-homocysteine => L-Homocysteine. S-Ribosyl-L-homocysteine <=> (S)-4,5-Dihydroxypentane-2,3-dione + L-Homocysteine (R01291, EC 4.4.1.21). Catalysed by S-ribosylhomocysteine lyase: luxS (GHH_c29380).
5) L-Homocysteine => L-Cystathionine. O-Acetyl-L-serine + L-Homocysteine <=> L-Cystathionine + Acetate (R10305, EC 2.5.1.134). Catalysed by cystathionine beta-synthase (O-acetyl-L-serine): mccA (GHH_c26150).
6) L-Cystathionine => L-Cysteine. L-Cystathionine + H2O <=> L-Cysteine + Ammonia + 2-Oxobutanoate (R01001, EC 4.4.1.1). Catalysed by cystathionine gamma-lyase / homocysteine desulfhydrase: mcc (GHH_c26140).

Ornithine biosynthesis, glutamate => ornithine (module M00028, complete in this genome)
1) L-Glutamate => N-Acetyl-L-glutamate. Acetyl-CoA + L-Glutamate <=> CoA + N-Acetyl-L-glutamate (R00259, EC 2.3.1.1). Catalysed by amino-acid N-acetyltransferase: GHH_c33640; glutamate N-acetyltransferase / amino-acid N-acetyltransferase: argJ (GHH_c07370).
2) N-Acetyl-L-glutamate => N-Acetyl-L-glutamate 5-phosphate. ATP + N-Acetyl-L-glutamate <=> ADP + N-Acetyl-L-glutamate 5-phosphate (R02649, EC 2.7.2.8). Catalysed by acetylglutamate kinase: argB (GHH_c07380).
3) N-Acetyl-L-glutamate 5-phosphate => N-Acetyl-L-glutamate 5-semialdehyde. N-Acetyl-L-glutamate 5-semialdehyde + Orthophosphate + NADP+ <=> N-Acetyl-L-glutamate 5-phosphate + NADPH + H+ (R03443, EC 1.2.1.38). Catalysed by N-acetyl-gamma-glutamyl-phosphate reductase: argC (GHH_c07360).
4) N-Acetyl-L-glutamate 5-semialdehyde => N-Acetylornithine. N-Acetylornithine + 2-Oxoglutarate <=> N-Acetyl-L-glutamate 5-semialdehyde + L-Glutamate (R02283, EC 2.6.1.11). Catalysed by acetylornithine/N-succinyldiaminopimelate aminotransferase: argD (GHH_c07390).
5) N-Acetylornithine => L-Ornithine. N-Acetylornithine + L-Glutamate <=> L-Ornithine + N-Acetyl-L-glutamate (R02282, EC 2.3.1.35). Catalysed by glutamate N-acetyltransferase / amino-acid N-acetyltransferase: argJ.

Pentose phosphate pathway, non-oxidative phase, fructose-6P => ribose-5P (module M00007, complete in this genome)
1) D-Fructose 6-phosphate + D-Glyceraldehyde 3-phosphate <=> D-Erythrose 4-phosphate + D-Xylulose 5-phosphate (R01067, EC 2.2.1.1). Catalysed by transketolase: tkt (GHH_c12560).
2) D-Erythrose 4-phosphate + D-Fructose 6-phosphate <=> Sedoheptulose 7-phosphate + D-Glyceraldehyde 3-phosphate. Sedoheptulose 7-phosphate + D-Glyceraldehyde 3-phosphate <=> D-Erythrose 4-phosphate + D-Fructose 6-phosphate (R08575, EC 2.2.1.2). Catalysed by transaldolase: ywjH (GHH_c34810).
3) Sedoheptulose 7-phosphate + D-Glyceraldehyde 3-phosphate <=> D-Ribose 5-phosphate + D-Xylulose 5-phosphate (R01641, EC 2.2.1.1). Catalysed by transketolase: tkt.
4) D-Xylulose 5-phosphate <=> D-Ribulose 5-phosphate. D-Ribulose 5-phosphate <=> D-Xylulose 5-phosphate (R01529, EC 5.1.3.1). Catalysed by ribulose-phosphate 3-epimerase: rpe (GHH_c11040).
5) D-Ribulose 5-phosphate <=> D-Ribose 5-phosphate. D-Ribose 5-phosphate <=> D-Ribulose 5-phosphate (R01056, EC 5.3.1.6). Catalysed by ribose 5-phosphate isomerase B: ywlF (GHH_c34650).

Formaldehyde assimilation, ribulose monophosphate pathway (module M00345, complete in this genome)
1) D-Ribulose 5-phosphate + Formaldehyde <=> D-arabino-Hex-3-ulose 6-phosphate (R05338, EC 4.1.2.43). Catalysed by 3-hexulose-6-phosphate synthase: hxlA (GHH_c21400).
2) D-arabino-Hex-3-ulose 6-phosphate <=> D-Fructose 6-phosphate (R05339, EC 5.3.1.27). Catalysed by 6-phospho-3-hexuloisomerase: hxlB (GHH_c21390).
3) D-Fructose 6-phosphate <=> D-Fructose 1,6-bisphosphate. ATP + D-Fructose 6-phosphate <=> ADP + D-Fructose 1,6-bisphosphate (R00756, EC 2.7.1.11). Catalysed by 6-phosphofructokinase 1: pfkA (GHH_c28210).
4) D-Fructose 1,6-bisphosphate <=> D-Glyceraldehyde 3-phosphate. D-Fructose 1,6-bisphosphate <=> Glycerone phosphate + D-Glyceraldehyde 3-phosphate (R01068, EC 4.1.2.13). Catalysed by fructose-bisphosphate aldolase, class II: fba (GHH_c34820).

Citrate cycle, first carbon oxidation, oxaloacetate => 2-oxoglutarate (module M00010, complete in this genome)
1) Oxaloacetate + Acetyl-CoA => Citrate. Citrate + CoA <=> Acetyl-CoA + H2O + Oxaloacetate (R00351, EC 2.3.3.5). Catalysed by 2-methylcitrate synthase: citZ (GHH_c28170).
2) Citrate => Isocitrate. Citrate <=> cis-Aconitate + H2O (R01325, EC 4.2.1.3). Catalysed by aconitate hydratase A / 2-methylisocitrate dehydratase: citB (GHH_c12700). Then: Isocitrate <=> cis-Aconitate + H2O (R01900, EC 4.2.1.3). Catalysed by aconitate hydratase A / 2-methylisocitrate dehydratase: citB. Alternatively: Citrate <=> Isocitrate (R01324, EC 4.2.1.3). Catalysed by aconitate hydratase A / 2-methylisocitrate dehydratase: citB.
3) Isocitrate => 2-Oxoglutarate. Isocitrate + NADP+ <=> Oxalosuccinate + NADPH + H+ (R01899, EC 1.1.1.42). Catalysed by isocitrate dehydrogenase: icd (GHH_c28160). Then: Oxalosuccinate <=> 2-Oxoglutarate + CO2 (R00268, EC 1.1.1.42). Catalysed by isocitrate dehydrogenase: icd. Alternatively: Isocitrate + NADP+ <=> 2-Oxoglutarate + CO2 + NADPH + H+ (R00267, EC 1.1.1.42). Catalysed by isocitrate dehydrogenase: icd.

Proline biosynthesis, glutamate => proline (module M00015, complete in this genome)
1) L-Glutamate => L-Glutamyl 5-phosphate. ATP + L-Glutamate <=> ADP + L-Glutamyl 5-phosphate (R00239, EC 2.7.2.11). Catalysed by glutamate 5-kinase: proB (GHH_c20900).
2) L-Glutamyl 5-phosphate => L-Glutamate 5-semialdehyde. L-Glutamate 5-semialdehyde + Orthophosphate + NADP+ <=> L-Glutamyl 5-phosphate + NADPH + H+ (R03313, EC 1.2.1.41). Catalysed by glutamate-5-semialdehyde dehydrogenase: proA (GHH_c20910).
3) L-Glutamate 5-semialdehyde => (S)-1-Pyrroline-5-carboxylate. L-Glutamate 5-semialdehyde <=> (S)-1-Pyrroline-5-carboxylate + H2O (R03314). Non-enzymatic.
4) (S)-1-Pyrroline-5-carboxylate => L-Proline. L-Proline + NADP+ <=> (S)-1-Pyrroline-5-carboxylate + NADPH + H+ (R01251, EC 1.5.1.2). Catalysed by pyrroline-5-carboxylate reductase: proI (GHH_c24180).

Arginine biosynthesis, ornithine => arginine (module M00844, complete in this genome)
1) Carbamoyl phosphate + L-Ornithine => L-Citrulline. Carbamoyl phosphate + L-Ornithine <=> Orthophosphate + L-Citrulline (R01398, EC 2.1.3.3). Catalysed by ornithine carbamoyltransferase: argF (GHH_c07420).
2) L-Citrulline + L-Aspartate => N-(L-Arginino)succinate. ATP + L-Citrulline + L-Aspartate <=> AMP + Diphosphate + N-(L-Arginino)succinate (R01954, EC 6.3.4.5). Catalysed by argininosuccinate synthase: argG (GHH_c28390).
3) N-(L-Arginino)succinate => L-Arginine + Fumarate. N-(L-Arginino)succinate <=> Fumarate + L-Arginine (R01086, EC 4.3.2.1). Catalysed by argininosuccinate lyase: argH (GHH_c28380).

Cysteine biosynthesis, serine => cysteine (module M00021, complete in this genome)
1) L-Serine => O-Acetyl-L-serine. L-Serine + Acetyl-CoA <=> O-Acetyl-L-serine + CoA (R00586, EC 2.3.1.30). Catalysed by serine O-acetyltransferase: cysE (GHH_c01080).
2) O-Acetyl-L-serine + Hydrogen sulfide => L-Cysteine. O-Acetyl-L-serine + Hydrogen sulfide <=> L-Cysteine + Acetate (R00897, EC 2.5.1.47). Catalysed by cysteine synthase: cysK (GHH_c00760), ytkP (GHH_c15420).

Lysine biosynthesis, succinyl-DAP pathway, aspartate => lysine (module M00016, partly present)
1) L-Aspartate => 4-Phospho-L-aspartate. Reaction R00480 (dapG, yclM), as in step 1 of module M00525.
2) 4-Phospho-L-aspartate => L-Aspartate 4-semialdehyde. Reaction R02291 (asd), as in step 2 of module M00525.
3) L-Aspartate 4-semialdehyde => (2S,4S)-4-Hydroxy-2,3,4,5-tetrahydrodipicolinate. Reaction R10147 (dapA, hpaI), as in step 3 of module M00525.
4) (2S,4S)-4-Hydroxy-2,3,4,5-tetrahydrodipicolinate => 2,3,4,5-Tetrahydrodipicolinate. Reaction R04198 (dapB), as in step 4 of module M00525. Alternatively: Reaction R04199 (dapB), as in step 4 of module M00525.
5) 2,3,4,5-Tetrahydrodipicolinate => N-Succinyl-2-L-amino-6-oxoheptanedioate. Reaction R04365. No gene is listed for this step.
6) N-Succinyl-2-L-amino-6-oxoheptanedioate => N-Succinyl-LL-2,6-diaminoheptanedioate. N-Succinyl-LL-2,6-diaminoheptanedioate + 2-Oxoglutarate <=> N-Succinyl-2-L-amino-6-oxoheptanedioate + L-Glutamate (R04475, EC 2.6.1.17). Catalysed by acetylornithine/N-succinyldiaminopimelate aminotransferase: argD.
7) N-Succinyl-LL-2,6-diaminoheptanedioate => LL-2,6-Diaminoheptanedioate. N-Succinyl-LL-2,6-diaminoheptanedioate + H2O <=> Succinate + LL-2,6-Diaminoheptanedioate (R02734, EC 3.5.1.18). Catalysed by succinyl-diaminopimelate desuccinylase: yodQ (GHH_c21780), ytjP (GHH_c29060).
8) LL-2,6-Diaminoheptanedioate => meso-2,6-Diaminoheptanedioate. Reaction R02735 (dapF), as in step 8 of module M00525.
9) meso-2,6-Diaminoheptanedioate => L-Lysine. Reaction R00451 (lysA), as in step 9 of module M00525.

Tryptophan biosynthesis, chorismate => tryptophan (module M00023, partly present)
1) Chorismate => Anthranilate. Chorismate + Ammonia <=> Anthranilate + Pyruvate + H2O (R00985, EC 4.1.3.27). Catalysed by anthranilate synthase component I: trpE (GHH_c22930). Alternatively: Chorismate + L-Glutamine <=> Anthranilate + Pyruvate + L-Glutamate (R00986, EC 4.1.3.27). Catalysed by anthranilate synthase component I: trpE.
2) Anthranilate => N-(5-Phospho-D-ribosyl)anthranilate. N-(5-Phospho-D-ribosyl)anthranilate + Diphosphate <=> Anthranilate + 5-Phospho-alpha-D-ribose 1-diphosphate (R01073, EC 2.4.2.18). Catalysed by anthranilate phosphoribosyltransferase: trpD (GHH_c22920).
3) N-(5-Phospho-D-ribosyl)anthranilate <=> 1-(2-Carboxyphenylamino)-1-deoxy-D-ribulose 5-phosphate (R03509, EC 5.3.1.24). Catalysed by phosphoribosylanthranilate isomerase: trpF (GHH_c22900).
4) 1-(2-Carboxyphenylamino)-1-deoxy-D-ribulose 5-phosphate => Indoleglycerol phosphate. 1-(2-Carboxyphenylamino)-1-deoxy-D-ribulose 5-phosphate <=> Indoleglycerol phosphate + CO2 + H2O (R03508, EC 4.1.1.48). Catalysed by indole-3-glycerol phosphate synthase: trpC (GHH_c22910).
5) Indoleglycerol phosphate => L-Tryptophan. L-Serine + Indoleglycerol phosphate <=> L-Tryptophan + D-Glyceraldehyde 3-phosphate + H2O (R02722, EC 4.2.1.20). Catalysed by tryptophan synthase alpha chain: trpA (GHH_c22880); tryptophan synthase beta chain: trpB1 (GHH_c21460), trpB2 (GHH_c22890).

Phenylalanine biosynthesis, chorismate => phenylpyruvate => phenylalanine (module M00024, partly present)
1) Chorismate <=> Prephenate (R01715, EC 5.4.99.5). Catalysed by chorismate mutase: aroH (GHH_c22940); chorismate mutase: GHH_c26790; 3-deoxy-7-phosphoheptulonate synthase / chorismate mutase: aroA.
2) Prephenate => Phenylpyruvate. Prephenate <=> Phenylpyruvate + H2O + CO2 (R01373, EC 4.2.1.51). Catalysed by prephenate dehydratase: pheA (GHH_c26780).
3) Phenylpyruvate => L-Phenylalanine. L-Phenylalanine + 2-Oxoglutarate <=> Phenylpyruvate + L-Glutamate (R00694, EC 2.6.1.1, 2.6.1.9). Catalysed by aspartate aminotransferase: aspB (GHH_c22620); histidinol-phosphate aminotransferase: hisC.

Tyrosine biosynthesis, chorismate => HPP => tyrosine (module M00025, partly present)
1) Chorismate => Prephenate. Reaction R01715 (aroH, GHH_c26790, aroA), as in step 1 of module M00024.
2) Prephenate => 3-(4-Hydroxyphenyl)pyruvate. Prephenate + NAD+ <=> 3-(4-Hydroxyphenyl)pyruvate + CO2 + NADH + H+ (R01728, EC 1.3.1.12). Catalysed by prephenate dehydrogenase: tyrA (GHH_c22860).
3) 3-(4-Hydroxyphenyl)pyruvate => L-Tyrosine. L-Tyrosine + 2-Oxoglutarate <=> 3-(4-Hydroxyphenyl)pyruvate + L-Glutamate (R00734, EC 2.6.1.1, 2.6.1.9). Catalysed by aspartate aminotransferase: aspB; histidinol-phosphate aminotransferase: hisC.

Isoleucine biosynthesis, pyruvate => 2-oxobutanoate (module M00535, partly present)
1) Pyruvate => (R)-2-Methylmalate. Reaction R07399. No gene is listed for this step.
2) (R)-2-Methylmalate => 2-Methylmaleate. (R)-2-Methylmalate <=> 2-Methylmaleate + H2O (R03896, EC 4.2.1.35). Catalysed by 3-isopropylmalate/(R)-2-methylmalate dehydratase large subunit: leuC (GHH_c27340); 3-isopropylmalate/(R)-2-methylmalate dehydratase small subunit: leuD (GHH_c27330).
3) 2-Methylmaleate => D-erythro-3-Methylmalate. 2-Methylmaleate + H2O <=> D-erythro-3-Methylmalate (R03898, EC 4.2.1.35). Catalysed by 3-isopropylmalate/(R)-2-methylmalate dehydratase large subunit: leuC; 3-isopropylmalate/(R)-2-methylmalate dehydratase small subunit: leuD.
4) D-erythro-3-Methylmalate => 2-Oxobutanoate. 2-Oxobutanoate + CO2 + NADH + H+ <=> D-erythro-3-Methylmalate + NAD+ (R00994, EC 1.1.1.85). Catalysed by 3-isopropylmalate dehydrogenase: leuB (GHH_c27350).

Serine biosynthesis, glycerate-3P => serine (module M00020, partly present)
1) 3-Phospho-D-glycerate <=> 3-Phosphonooxypyruvate. 3-Phospho-D-glycerate + NAD+ <=> 3-Phosphonooxypyruvate + NADH + H+ (R01513, EC 1.1.1.95). Catalysed by D-3-phosphoglycerate dehydrogenase / 2-oxoglutarate reductase: serA (GHH_c23380).
2) 3-Phosphonooxypyruvate <=> O-Phospho-L-serine. O-Phospho-L-serine + 2-Oxoglutarate <=> 3-Phosphonooxypyruvate + L-Glutamate (R04173, EC 2.6.1.52). Catalysed by phosphoserine aminotransferase: serC (GHH_c06010).
3) O-Phospho-L-serine => L-Serine. Reaction R00582. No gene is listed for this step.

Further reactions
2,3,4,5-Tetrahydrodipicolinate => LL-2,6-Diaminoheptanedioate. LL-2,6-Diaminoheptanedioate + 2-Oxoglutarate <=> 2,3,4,5-Tetrahydrodipicolinate + L-Glutamate + H2O (R07613, EC 2.6.1.83). Catalysed by LL-diaminopimelate aminotransferase: GHH_c03930, GHH_c18230.
L-Threonine => 2-Oxobutanoate. L-Threonine <=> 2-Oxobutanoate + Ammonia (R00996, EC 4.3.1.19). Catalysed by threonine dehydratase: ilvA1 (GHH_c16080), ilvA2 (GHH_c18160).
L-Arginine => L-Ornithine + Urea. L-Arginine + H2O <=> L-Ornithine + Urea (R00551, EC 3.5.3.1). Catalysed by arginase: rocF (GHH_c01810).
O-Phospho-L-homoserine => L-Threonine. O-Phospho-L-homoserine + H2O <=> L-Threonine + Orthophosphate (R01466, EC 4.2.3.1). Catalysed by threonine synthase: thrC1 (GHH_c18050), thrC2 (GHH_c30410).
L-Arogenate => L-Phenylalanine. L-Arogenate <=> L-Phenylalanine + H2O + CO2 (R00691, EC 4.2.1.51). Catalysed by prephenate dehydratase: pheA.
D-Ribose 5-phosphate => 5-Phospho-alpha-D-ribose 1-diphosphate. ATP + D-Ribose 5-phosphate <=> AMP + 5-Phospho-alpha-D-ribose 1-diphosphate (R01049, EC 2.7.6.1). Catalysed by ribose-phosphate pyrophosphokinase: prs (GHH_c00530).
Pyruvate => Oxaloacetate. ATP + Pyruvate + HCO3- <=> ADP + Orthophosphate + Oxaloacetate (R00344, EC 6.4.1.1). Catalysed by pyruvate carboxylase: pycA (GHH_c10170).
3-Methyl-2-oxobutanoic acid => alpha-Isopropylmalate. alpha-Isopropylmalate + CoA <=> Acetyl-CoA + 3-Methyl-2-oxobutanoic acid + H2O (R01213, EC 2.3.3.13). Catalysed by 2-isopropylmalate synthase: leuA (GHH_c27360).
alpha-Isopropylmalate => (2R,3S)-3-Isopropylmalate. (2R,3S)-3-Isopropylmalate <=> alpha-Isopropylmalate (R10170, EC 4.2.1.33). Catalysed by 3-isopropylmalate/(R)-2-methylmalate dehydratase large subunit: leuC; 3-isopropylmalate/(R)-2-methylmalate dehydratase small subunit: leuD.
(2R,3S)-3-Isopropylmalate => 4-Methyl-2-oxopentanoate. (2R,3S)-3-Isopropylmalate + NAD+ <=> 4-Methyl-2-oxopentanoate + CO2 + NADH + H+ (R10052, EC 1.1.1.85). Catalysed by 3-isopropylmalate dehydrogenase: leuB.
L-Aspartate <=> Oxaloacetate. L-Aspartate + 2-Oxoglutarate <=> Oxaloacetate + L-Glutamate (R00355, EC 2.6.1.1). Catalysed by aspartate aminotransferase: aspB.
L-Aspartate => L-Asparagine. ATP + L-Aspartate + L-Glutamine + H2O <=> AMP + Diphosphate + L-Asparagine + L-Glutamate (R00578, EC 6.3.5.4). Catalysed by asparagine synthase (glutamine-hydrolysing): asnO (GHH_c06520), asnB (GHH_c08560).
L-Glutamate => L-Glutamine. ATP + L-Glutamate + Ammonia <=> ADP + Orthophosphate + L-Glutamine (R00253, EC 6.3.1.2). Catalysed by glutamine synthetase: glnA1 (GHH_c12510), glnA2 (GHH_c16540).
L-Glutamine => L-Glutamate. 2 L-Glutamate + NADP+ <=> L-Glutamine + 2-Oxoglutarate + NADPH + H+ (R00114, EC 1.4.1.13). Catalysed by glutamate synthase (NADPH) large chain: gltA (GHH_c14240); glutamate synthase (NADPH) small chain: gltB (GHH_c14250).
Glycine <=> L-Serine. 5,10-Methylenetetrahydrofolate + Glycine + H2O <=> Tetrahydrofolate + L-Serine (R00945, EC 2.1.2.1). Catalysed by glycine hydroxymethyltransferase: glyA (GHH_c34630).
L-Serine => Pyruvate. L-Serine <=> Pyruvate + Ammonia (R00220, EC 4.3.1.17, 4.3.1.19). Catalysed by L-serine dehydratase: sdaAB (GHH_c11090), sdaAA (GHH_c11100); threonine dehydratase: ilvA1, ilvA2.
(S)-1-Pyrroline-5-carboxylate => L-Proline. L-Proline + NAD+ <=> (S)-1-Pyrroline-5-carboxylate + NADH + H+ (R01248, EC 1.5.1.2). Catalysed by pyrroline-5-carboxylate reductase: proI.
O-Phospho-L-serine => L-Cysteine. O-Phospho-L-serine + Hydrogen sulfide <=> L-Cysteine + Orthophosphate (R07274, EC 2.5.1.47). Catalysed by cysteine synthase: cysK, ytkP.
L-Histidinol => L-Histidine. L-Histidinol + 2 NAD+ + H2O <=> L-Histidine + 2 NADH + 2 H+ (R01158, EC 1.1.1.23). Catalysed by histidinol dehydrogenase: hisD.
L-Leucine <=> 4-Methyl-2-oxopentanoate. L-Leucine + 2-Oxoglutarate <=> 4-Methyl-2-oxopentanoate + L-Glutamate (R01090, EC 2.6.1.42). Catalysed by branched-chain amino acid aminotransferase: ilvE.

Modules complete in this genome
Lysine biosynthesis, DAP aminotransferase pathway, aspartate => lysine (M00527)
Valine/isoleucine biosynthesis, pyruvate => valine / 2-oxobutanoate => isoleucine (M00019)
Cysteine biosynthesis, serine => cysteine (M00021)
Shikimate pathway, phosphoenolpyruvate + erythrose-4P => chorismate (M00022)
Histidine biosynthesis, PRPP => histidine (M00026)
Ornithine biosynthesis, glutamate => ornithine (M00028)
Formaldehyde assimilation, ribulose monophosphate pathway (M00345)
Citrate cycle, first carbon oxidation, oxaloacetate => 2-oxoglutarate (M00010)
Glycolysis, core module involving three-carbon compounds (M00002)
PRPP biosynthesis, ribose-5P => PRPP (M00005)
Lysine biosynthesis, acetyl-DAP pathway, aspartate => lysine (M00525)
Pentose phosphate pathway, non-oxidative phase, fructose-6P => ribose-5P (M00007)
Proline biosynthesis, glutamate => proline (M00015)
Methionine biosynthesis, aspartate => homoserine => methionine (M00017)
Threonine biosynthesis, aspartate => homoserine => threonine (M00018)
Isoleucine biosynthesis, threonine => 2-oxobutanoate => isoleucine (M00570)
Leucine biosynthesis, 2-oxoisovalerate => 2-oxoisocaproate (M00432)
Cysteine biosynthesis, methionine => cysteine (M00609)
Arginine biosynthesis, ornithine => arginine (M00844)
